Reactions with no subsystem in an organism or community that the file does not name (part 1 of 2)
Subsystem of ER (cumbof/muODE), a genome-scale metabolic model of an organism or community that the file does not name. It holds 368 reactions and 70 genes.

reaction | equation | compartment | EC | gene rule | PMID
rxn05146_c0: ATP phosphohydrolase (polar-amino-acid-importing) | H2O [cytosol] + ATP [cytosol] + L-Glutamate [extracellular space] → Phosphate [cytosol] + H+ [cytosol] + ADP [cytosol] + L-Glutamate [cytosol] | several | 3.6.3.21 | CP001107_1_1299 or CP001107_1_163 or CP001107_1_1770 | -
rxn05297_c0: GLUt2 | L-Glutamate [extracellular space] + H+ [extracellular space] ⇌ H+ [cytosol] + L-Glutamate [cytosol] | several | - | CP001107_1_1630 | -
rxn05298_c0: Na+/glutamate symport | L-Glutamate [extracellular space] + Na+ [extracellular space] ⇌ L-Glutamate [cytosol] + Na+ [cytosol] | several | - | CP001107_1_1630 | -
bio1: Bacterial Gram-positive biomass reaction | 36.5027 H2O + 0.00443444 TPP + 0.00443444 Riboflavin + 41.3099 ATP + 0.00443444 NAD + 0.00443444 NADP + 0.302882 L-Glutamate + 0.302882 L-Glutamine + 0.0434227 UTP + 0.00443444 FAD + 0.131708 L-Methionine + 0.00443444 S-Adenosyl-L-methionine + 0.00443444 CoA + 0.25153 L-Serine + 0.310489 L-Alanine + 0.065235 GTP + 0.172124 L-Aspartate + 0.475006 Glycine + 0.37563 L-Lysine + 0.172124 L-Asparagine + 0.00729445 Sulfate + 0.224427 L-Arginine + 0.0401912 CTP + 0.063239 L-Tryptophan + 0.204457 L-Phenylalanine + 0.128855 L-Tyrosine + 0.216819 L-Threonine + 0.0660919 L-Cysteine + 0.00443444 Tetrahydrofolate + 0.00443444 10-Formyltetrahydrofolate + 0.00443444 5-Methyltetrahydrofolate + 0.403208 L-Leucine + 0.0142772 dATP + 0.00443444 Putrescine + 0.0950963 L-Histidine + 0.357086 L-Valine + 0.186864 L-Proline + 0.0277901 dCTP + 0.0277901 dGTP + 0.00443444 Spermidine + 0.0142772 TTP + 0.313818 L-Isoleucine + 0.00189232 Bactoprenyl diphosphate + 0.00443444 Pyridoxal phosphate + 0.00443444 Heme + 0.00729445 Mn2+ + 0.00729445 Zn2+ + 0.00729445 Co2+ + 0.00729445 fe3 + 0.00443444 ACP + 0.00729445 Ca2+ + 0.00729445 Cu2+ + 0.00729445 Fe2+ + 0.00729445 K+ + 0.00443444 GSH + 0.00729445 Cl- + 0.00443444 Menaquinone 8 + 0.00729445 Mg + 0.00443444 2-Demethylmenaquinone 8 + 0.00443444 Calomide + 0.00443444 Siroheme + 0.00868943 Phosphatidylglycerol dioctadecanoyl + 0.00868943 Stearoylcardiolipin (B. subtilis) + 0.00868943 Diisoheptadecanoylphosphatidylglycerol + 0.00868943 Isoheptadecanoylcardiolipin (B. subtilis) + 0.00868943 Dianteisoheptadecanoylphosphatidylglycerol + 0.00868943 Anteisoheptadecanoylcardiolipin (B. subtilis) + 0.00868943 phosphatidylethanolamine dioctadecanoyl + 0.00868943 Dianteisoheptadecanoylphosphatidylethanolamine + 0.00868943 Diisoheptadecanoylphosphatidylethanolamine + 0.00189232 tcam + 0.00189232 Peptidoglycan polymer (n subunits) + 0.00189232 glycerol teichoic acid (n=45), linked, unsubstituted + 0.00189232 glycerol teichoic acid (n=45), linked, D-ala substituted + 0.00189232 glycerol teichoic acid (n=45), linked, glucose substituted + 0.00189232 Stearoyllipoteichoic acid (n=24), linked, unsubstituted + 0.00189232 Isoheptadecanoyllipoteichoic acid (n=24), linked, unsubstituted + 0.00189232 Anteisoheptadecanoyllipoteichoic acid (n=24), linked, unsubstituted + 0.00189232 Stearoyllipoteichoic acid (n=24), linked, glucose substituted + 0.00189232 Isoheptadecanoyllipoteichoic acid (n=24), linked, glucose substituted + 0.00189232 Anteisoheptadecanoyllipoteichoic acid (n=24), linked, glucose substituted + 0.00189232 Stearoyllipoteichoic acid (n=24), linked, N-acetyl-D-glucosamine + 0.00189232 Isoheptadecanoyllipoteichoic acid (n=24), linked, N-acetyl-D-glucosamine + 0.00189232 Anteisoheptadecanoyllipoteichoic acid (n=24), linked, N-acetyl-D-glucosamine + 0.00189232 Stearoyllipoteichoic acid (n=24), linked, D-alanine substituted + 0.00189232 Isoheptadecanoyllipoteichoic acid (n=24), linked, D-alanine substituted + 0.00189232 Anteisoheptadecanoyllipoteichoic acid (n=24), linked, D-alanine substituted → 0.285899 PPi + 41.2497 Phosphate + 41.257 H+ + 41.257 ADP + 0.00443444 Dimethylbenzimidazole + 0.00443444 apo-ACP + 0.00443444 Cobinamide + 0.00756929 Peptidoglycan polymer (n-1 subunits) + Biomass | cytosol | - | - | -
rxn05029_c0: ATP:cobinamide Cobeta-adenosyltransferase | ATP + Cobinamide ⇌ Triphosphate + Adenosyl cobinamide | cytosol | 2.5.1.17 | - | -
rxn03536_c0: Adenosyl cobinamide kinase | ATP + Adenosyl cobinamide → H+ + ADP + Adenosyl cobinamide phosphate | cytosol | 2.7.1.156 | - | -
rxn03537_c0: Adenosyl cobinamide phosphate guanyltransferase | GTP + Adenosyl cobinamide phosphate ⇌ PPi + Adenosylcobinamide-GDP | cytosol | 2.7.7.62 | - | -
rxn03538_c0: Adenosylcobalamin 5'-phosphate synthase | alpha-Ribazole + Adenosylcobinamide-GDP ⇌ H+ + GMP + Calomide | cytosol | 2.7.8.26 | - | -
rxn00239_c0: ATP:GMP phosphotransferase | H+ + ATP + GMP ⇌ ADP + GDP | cytosol | 2.7.4.8 | - | -
rxn00913_c0: Guanosine 5'-monophosphate phosphohydrolase | H2O + GMP → Phosphate + Guanosine | cytosol | 3.1.3.5 | - | -
rxn05204_c0: Guanosine ion-coupled transport | H+ [extracellular space] + Guanosine [extracellular space] ⇌ H+ [cytosol] + Guanosine [cytosol] | several | - | CP001107_1_983 | -
rxn12427_c0: transport of guanosine [extraorganism-cytosol](secondary symport) | H+ [extracellular space] + Guanosine [periplasm] ⇌ H+ [cytosol] + Guanosine [cytosol] | several | - | CP001107_1_983 | -
rxn06023_c0: CoA:apo-[acyl-carrier-protein] pantetheinephosphotransferase | CoA + apo-ACP ⇌ H+ + Adenosine 3-5-bisphosphate + ACP | cytosol | 2.7.8.7 | - | -
rxn00137_c0: Adenosine 3',5'-bisphosphate 3'-phosphohydrolase | H2O + Adenosine 3-5-bisphosphate → Phosphate + AMP | cytosol | 3.1.3.7 | - | -
rxn10194_c0: Teichoic acid (unsubstituted) export | Peptidoglycan polymer (n-1 subunits) + Prenol-45n teichoic acid ⇌ H+ + Undecaprenylphosphate + glycerol teichoic acid (n=45), linked, unsubstituted | cytosol | 7.5.2.4 | - | -
rxn08040_c0: UDP-N-acetyl-D-glucosamine:undecaprenyl-phosphate N-acetyl-D-glucosamine phosphotransferase | UDP-N-acetylglucosamine + Undecaprenylphosphate ⇌ UMP + Undecaprenyl diphospho N-acetyl-glucosamine | cytosol | 2.7.8.33 | - | -
rxn10197_c0: TECA4S | H2O + 30 UDP-glucose + 30 UDP-N-acetyl-D-galactosamine ⇌ 30 H+ + 30 UDP + 30 UMP + tcam | cytosol | - | - | -
rxn00708_c0: Uridine 5'-monophosphate phosphohydrolase | H2O + UMP → Phosphate + Uridine | cytosol | 3.1.3.5 | - | -
rxn03852_c0: UDP-N-acetyl-D-mannosamine:N-acetyl-beta-D-glucosaminyldiphosphoundecaprenol beta-1,4-N-acetylmannosaminyltransferase | UDP-N-acetyl-D-mannosamine + Undecaprenyl diphospho N-acetyl-glucosamine ⇌ UDP + N-Acetyl-beta-D-mannosaminyl-1,4-N-acetyl-D- glucosaminyldiphosphoundecaprenol | cytosol | 2.4.1.187 | - | -
rxn10192_c0: CDP-glycerol:poly(glycerophosphate) glycerophosphotransferase | 45 CDPglycerol + N-Acetyl-beta-D-mannosaminyl-1,4-N-acetyl-D- glucosaminyldiphosphoundecaprenol ⇌ 45 H+ + 45 CMP + Prenol-45n teichoic acid | cytosol | 2.7.8.12 | - | -
rxn10191_c0: D-alanine-poly(phosphoribitol) ligase | 45 ATP + 45 D-Alanine + Prenol-45n teichoic acid → 45 PPi + 90 H+ + 45 AMP + Prenol-45n teichoic acid-alanine substituted | cytosol | 6.1.1.13 | - | -
rxn10196_c0: Teichoic acid (D-alanine substituted) export | Peptidoglycan polymer (n-1 subunits) + Prenol-45n teichoic acid-alanine substituted ⇌ H+ + Undecaprenylphosphate + glycerol teichoic acid (n=45), linked, D-ala substituted | cytosol | 7.5.2.4 | - | -
rxn10195_c0: Teichoic acid (glucose substituted) export | Peptidoglycan polymer (n-1 subunits) + Prenol-45n teichoic acid-glucose substituted ⇌ H+ + Undecaprenylphosphate + glycerol teichoic acid (n=45), linked, glucose substituted | cytosol | 7.5.2.4 | - | -
rxn07476_c0: UDP-4-deoxy-4-formamido-L-arabinose:undecaprenyl-phosphate 4-deoxy-4-formamido-L-arabinosyltransferase | H+ + Undecaprenylphosphate + UDP-L-Ara4FN ⇌ UDP + Undecaprenyl phosphate alpha-L-Ara4FN | cytosol | 2.4.2.53 | - | -
rxn10193_c0: Poly(glycerol-phosphate) alpha-glucosyltransferase | 45 UDP-glucose + Prenol-45n teichoic acid ⇌ 45 UDP + Prenol-45n teichoic acid-glucose substituted | cytosol | 2.4.1.52 | - | -
rxn10199_c0: Peptidoglycan subunit synthesis | Undecaprenyl-diphospho-N-acetylmuramoyl--N-acetylglucosamine-L-ala-D-glu-meso-2-6-diaminopimeloyl-D-ala-D-ala + Peptidoglycan polymer (n-1 subunits) ⇌ Bactoprenyl diphosphate + Peptidoglycan polymer (n subunits) | cytosol | - | - | -
rxn00646_c0: L-Glutamate:L-cysteine gamma-ligase (ADP-forming) | ATP + L-Glutamate + L-Cysteine → Phosphate + H+ + ADP + gamma-Glutamylcysteine | cytosol | 6.3.2.2 | - | -
rxn00351_c0: gamma-L-Glutamyl-L-cysteine:glycine ligase (ADP-forming) | ATP + Glycine + gamma-Glutamylcysteine → Phosphate + H+ + ADP + GSH | cytosol | 6.3.2.3 | - | -
rxn00657_c0: beta-alanine:2-oxoglutarate aminotransferase | 2-Oxoglutarate + beta-Alanine ⇌ L-Glutamate + 3-Oxopropanoate | cytosol | 2.6.1.120 | - | -
rxn02926_c0: L-3-Amino-isobutanoate:2-oxoglutarate aminotransferase | 2-Oxoglutarate + L-3-Amino-isobutyrate ⇌ L-Glutamate + 3-Oxo-2-methylpropanoate | cytosol | 2.6.1.22 | - | -
rxn01480_c0: 3-Hydroxy-2-methylpropanoate:NAD+ oxidoreductase | NAD + 3-Hydroxyisobutyrate ⇌ H+ + NADH + 3-Oxo-2-methylpropanoate | cytosol | 1.1.1.31 | - | -
rxn04782_c0: rxn04782 | H+ + 3-Oxopropanoate → CO2 + Acetaldehyde | cytosol | 4.2.1.155 | - | -
rxn08032_c0: acetaldehyde transport via diffusion (extracellular to periplasm) | Acetaldehyde [cytosol] ⇌ Acetaldehyde [extracellular space] | several | - | - | -
rxn39252_c0: 5-deoxyribulose-1-phosphate aldolase | 5-deoxy-D-ribulose-1-phosphate-c0 ⇌ Acetaldehyde + Glycerone-phosphate | cytosol | 4.1.2.62 | - | -
rxn00506_c0: Acetaldehyde:NAD+ oxidoreductase | H2O + NAD + Acetaldehyde → 2 H+ + NADH + Acetate | cytosol | 1.2.1.3 | - | -
rxn05488_c0: acetate reversible transport via proton symport | H+ [extracellular space] + Acetate [extracellular space] ⇌ H+ [cytosol] + Acetate [cytosol] | several | 2.A.1.13.- | - | -
rxn00743_c0: Glycerone phosphate phosphohydrolase (alkaline optimum) | H2O + Glycerone-phosphate → Phosphate + Glycerone | cytosol | 3.1.3.2, 3.1.3.1 | - | -
rxn01174_c0: 3-hydroxypropanoate:NAD+ oxidoreductase | NAD + Hydracrylic acid ⇌ H+ + NADH + 3-Oxopropanoate | cytosol | 1.1.1.59 | - | -
rxn05147_c0: D-Glucose-ABC transport | H2O [cytosol] + ATP [cytosol] + D-Glucose [extracellular space] → Phosphate [cytosol] + H+ [cytosol] + D-Glucose [cytosol] + ADP [cytosol] | several | 7.5.2.- | CP001107_1_2027 or CP001107_1_2188 or CP001107_1_415 or CP001107_1_420 | -
rxn05149_c0: ABC-type manganese permease complex | H2O [cytosol] + ATP [cytosol] + Mn2+ [extracellular space] → Phosphate [cytosol] + H+ [cytosol] + ADP [cytosol] + Mn2+ [cytosol] | several | 3.6.3.35, 3.A.1.15.-, 7.2.2.c | CP001107_1_2009 | -
rxn05152_c0: ATP phosphohydrolase (polar-amino-acid-importing) | H2O [cytosol] + ATP [cytosol] + L-Aspartate [extracellular space] → Phosphate [cytosol] + H+ [cytosol] + ADP [cytosol] + L-Aspartate [cytosol] | several | 3.6.3.21 | CP001107_1_1299 or CP001107_1_163 or CP001107_1_1770 | -
rxn05153_c0: sulfate-transporting ATPase | H2O [cytosol] + ATP [cytosol] + Sulfate [extracellular space] → Phosphate [cytosol] + H+ [cytosol] + ADP [cytosol] + Sulfate [cytosol] | several | 3.6.3.25 | CP001107_1_2189 or CP001107_1_2190 or CP001107_1_2191 | -
rxn05651_c0: sulfate transport in via proton symport | Sulfate [extracellular space] + 2 H+ [extracellular space] ⇌ 2 H+ [cytosol] + Sulfate [cytosol] | several | 2.A.53.-.- | - | -
rxn12811_c0: sulfate transport via sodium symport | Sulfate [extracellular space] + 2 Na+ [extracellular space] ⇌ Sulfate [cytosol] + 2 Na+ [cytosol] | several | - | - | -
rxn05154_c0: ATP phosphohydrolase (polar-amino-acid-importing) | H2O [cytosol] + ATP [cytosol] + L-Arginine [extracellular space] → Phosphate [cytosol] + H+ [cytosol] + ADP [cytosol] + L-Arginine [cytosol] | several | 3.6.3.21, 3.A.1.3.- | CP001107_1_1299 or CP001107_1_163 or CP001107_1_1770 | -
rxn05156_c0: ornithine transport via ABC system | H2O [cytosol] + ATP [cytosol] + Ornithine [extracellular space] → Phosphate [cytosol] + H+ [cytosol] + ADP [cytosol] + Ornithine [cytosol] | several | 3.6.3.21 | CP001107_1_1299 or CP001107_1_163 or CP001107_1_1770 | -
rxn05158_c0: ATP phosphohydrolase (glycerol-3-phosphate-importing) | H2O [cytosol] + ATP [cytosol] + Glycerol-3-phosphate [extracellular space] → Phosphate [cytosol] + H+ [cytosol] + ADP [cytosol] + Glycerol-3-phosphate [cytosol] | several | 3.6.3.20, 7.6.2.j | CP001107_1_1923 or CP001107_1_2027 or CP001107_1_2188 | -
rxn00621_c0: CTP:sn-glycerol-3-phosphate cytidylyltransferase | CTP + Glycerol-3-phosphate ⇌ PPi + CDPglycerol | cytosol | 2.7.7.39 | - | -
rxn10291_c0: stearoyl-lipoteichoic acid synthesis (n=24), linked, unsubstituted | 24 CDPglycerol + Diglucosyl-1,2 distearoylglycerol ⇌ 24 H+ + 24 CMP + Stearoyllipoteichoic acid (n=24), linked, unsubstituted | cytosol | 2.7.8.12 | - | -
rxn10300_c0: stearoyl-lipoteichoic acid synthesis (n=24), linked, glucose substituted | 24 UDP-glucose + Stearoyllipoteichoic acid (n=24), linked, unsubstituted ⇌ 24 UDP + Stearoyllipoteichoic acid (n=24), linked, glucose substituted | cytosol | 2.4.1.52 | - | -
rxn10309_c0: stearoyl-lipoteichoic acid synthesis (n=24), linked, N-acetylglucosamine substituted | 24 UDP-N-acetylglucosamine + Stearoyllipoteichoic acid (n=24), linked, unsubstituted ⇌ 24 UDP + Stearoyllipoteichoic acid (n=24), linked, N-acetyl-D-glucosamine | cytosol | 2.7.8.- | - | -
rxn10318_c0: stearoyl-lipoteichoic acid synthesis (n=24), unlinked, D-alanine substituted | 24 ATP + 24 D-Alanine + Stearoyllipoteichoic acid (n=24), linked, unsubstituted → 24 PPi + 48 H+ + 24 AMP + Stearoyllipoteichoic acid (n=24), linked, D-alanine substituted | cytosol | - | - | -
rxn10292_c0: isoheptadecanoyl-lipoteichoic acid synthesis (n=24), linked, unsubstituted | 24 CDPglycerol + Diglucosyl-1,2 diisoheptadecanoylglycerol ⇌ 24 H+ + 24 CMP + Isoheptadecanoyllipoteichoic acid (n=24), linked, unsubstituted | cytosol | 2.7.8.12 | - | -
rxn10301_c0: isoheptadecanoyl-lipoteichoic acid synthesis (n=24), linked, glucose substituted | 24 UDP-glucose + Isoheptadecanoyllipoteichoic acid (n=24), linked, unsubstituted ⇌ 24 UDP + Isoheptadecanoyllipoteichoic acid (n=24), linked, glucose substituted | cytosol | 2.4.1.52 | - | -
rxn10310_c0: isoheptadecanoyl-lipoteichoic acid synthesis (n=24), linked, N-acetylglucosamine substituted | 24 UDP-N-acetylglucosamine + Isoheptadecanoyllipoteichoic acid (n=24), linked, unsubstituted ⇌ 24 UDP + Isoheptadecanoyllipoteichoic acid (n=24), linked, N-acetyl-D-glucosamine | cytosol | 2.7.8.- | - | -
rxn10319_c0: isoheptadecanoyl-lipoteichoic acid synthesis (n=24), unlinked, D-alanine substituted | 24 ATP + 24 D-Alanine + Isoheptadecanoyllipoteichoic acid (n=24), linked, unsubstituted → 24 PPi + 48 H+ + 24 AMP + Isoheptadecanoyllipoteichoic acid (n=24), linked, D-alanine substituted | cytosol | - | - | -
rxn10293_c0: anteisoheptadecanoyl-lipoteichoic acid synthesis (n=24), linked, unsubstituted | 24 CDPglycerol + Diglucosyl-1,2 dianteisoheptadecanoylglycerol ⇌ 24 H+ + 24 CMP + Anteisoheptadecanoyllipoteichoic acid (n=24), linked, unsubstituted | cytosol | 2.7.8.12 | - | -
rxn10302_c0: anteisoheptadecanoyl-lipoteichoic acid synthesis (n=24), linked, glucose substituted | 24 UDP-glucose + Anteisoheptadecanoyllipoteichoic acid (n=24), linked, unsubstituted ⇌ 24 UDP + Anteisoheptadecanoyllipoteichoic acid (n=24), linked, glucose substituted | cytosol | 2.4.1.52 | - | -
rxn10311_c0: anteisoheptadecanoyl-lipoteichoic acid synthesis (n=24), linked, N-acetylglucosamine substituted | 24 UDP-N-acetylglucosamine + Anteisoheptadecanoyllipoteichoic acid (n=24), linked, unsubstituted ⇌ 24 UDP + Anteisoheptadecanoyllipoteichoic acid (n=24), linked, N-acetyl-D-glucosamine | cytosol | 2.7.8.- | - | -
rxn10320_c0: anteisoheptadecanoyl-lipoteichoic acid synthesis (n=24), unlinked, D-alanine substituted | 24 ATP + 24 D-Alanine + Anteisoheptadecanoyllipoteichoic acid (n=24), linked, unsubstituted → 24 PPi + 48 H+ + 24 AMP + Anteisoheptadecanoyllipoteichoic acid (n=24), linked, D-alanine substituted | cytosol | - | - | -
rxn09113_c0: Phosphatidylglycerol synthase (n-C18:0) | Glycerol-3-phosphate + CDP-1,2-dioctadecanoylglycerol → CMP + Phosphatidylglycerophosphate dioctadecanoyl | cytosol | 2.7.8.5 | - | -
rxn09106_c0: phosphatidylglycerol phosphate phosphatase (n-C18:0) | H2O + Phosphatidylglycerophosphate dioctadecanoyl → Phosphate + H+ + Phosphatidylglycerol dioctadecanoyl | cytosol | 3.1.3.27 | - | -
rxn10336_c0: stearoyl-cardiolipin synthase | 2 Phosphatidylglycerol dioctadecanoyl ⇌ Glycerol + Stearoylcardiolipin (B. subtilis) | cytosol | - | - | -
rxn10337_c0: isoheptadecanoyl-cardiolipin synthase | 2 Diisoheptadecanoylphosphatidylglycerol ⇌ Glycerol + Isoheptadecanoylcardiolipin (B. subtilis) | cytosol | - | - | -
rxn10338_c0: anteisoheptadecanoyl-cardiolipin synthase | 2 Dianteisoheptadecanoylphosphatidylglycerol ⇌ Glycerol + Anteisoheptadecanoylcardiolipin (B. subtilis) | cytosol | - | - | -
rxn10204_c0: acyl-CoA:sn-glycerol-3-phosphate 1-O-acyltransferase | Glycerol-3-phosphate + strcoa → CoA + 1-octadecanoyl-sn-glycerol 3-phosphate | cytosol | 2.3.1.15 | - | -
rxn10213_c0: stearoyl-1-acylglycerol-3-phosphate O-acyltransferase | H+ + strcoa + 1-octadecanoyl-sn-glycerol 3-phosphate → CoA + 1,2-dioctadecanoyl-sn-glycerol 3-phosphate | cytosol | 2.3.1.51 | - | -
rxn08311_c0: CDP-diacylglycerol synthetase (n-C18:0) | CTP + 1,2-dioctadecanoyl-sn-glycerol 3-phosphate → PPi + H+ + CDP-1,2-dioctadecanoylglycerol | cytosol | 2.7.7.41 | - | -
rxn09210_c0: Phosphatidylserine syntase (n-C18:0) | L-Serine + CDP-1,2-dioctadecanoylglycerol → 2 H+ + CMP + phosphatidylserine dioctadecanoyl | cytosol | 2.7.8.8 | - | -
rxn09202_c0: Phosphatidylserine decarboxylase (n-C18:0) | 2 H+ + phosphatidylserine dioctadecanoyl → CO2 + phosphatidylethanolamine dioctadecanoyl | cytosol | 4.1.1.65 | - | -
rxn09067_c0: Phosphatidate phosphatase (n-C18:0) | H2O + 1,2-dioctadecanoyl-sn-glycerol 3-phosphate → Phosphate + H+ + 1,2-Diacyl-sn-glycerol dioctadecanoyl | cytosol | 3.1.3.4 | - | -
rxn10282_c0: stearoyl-UDP-glucosyltransferase (monoglucosyl) | UDP-glucose + 1,2-Diacyl-sn-glycerol dioctadecanoyl ⇌ UDP + Monoglucosyl-1,2 distearoylglycerol | cytosol | - | - | -
rxn10273_c0: stearoyl-UDP-glucosyltransferase (diglucosyl) | UDP-glucose + Monoglucosyl-1,2 distearoylglycerol ⇌ UDP + Diglucosyl-1,2 distearoylglycerol | cytosol | - | - | -
rxn10205_c0: isoheptadecanoyl-glycerol-3-phosphate O-acyltransferase | Glycerol-3-phosphate + fa11coa → CoA + 1-isoheptadecanoyl-sn-glycerol 3-phosphate | cytosol | 2.3.1.15 | - | -
rxn10214_c0: isoheptadecanoyl-1-acylglycerol-3-phosphate O-acyltransferase | fa11coa + 1-isoheptadecanoyl-sn-glycerol 3-phosphate → H+ + CoA + 1,2-diisoheptadecanoyl-sn-glycerol 3-phosphate | cytosol | 2.3.1.51 | - | -
rxn10220_c0: isoheptadecanoyl-phosphatidate cytidylyltransferase | CTP + 1,2-diisoheptadecanoyl-sn-glycerol 3-phosphate ⇌ PPi + H+ + CDP-1,2-diisoheptadecanoylglycerol | cytosol | 2.7.7.41 | - | -
rxn10226_c0: isoheptadecanoyl-CDPdiacylglycerol-serine O-phosphatidyltransferase | L-Serine + CDP-1,2-diisoheptadecanoylglycerol → 2 H+ + CMP + Diisoheptadecanoylphosphatidylserine | cytosol | 2.7.8.8 | - | -
rxn10232_c0: isoheptadecanoyl-phosphatidylserine decarboxylase | 2 H+ + Diisoheptadecanoylphosphatidylserine ⇌ CO2 + Diisoheptadecanoylphosphatidylethanolamine | cytosol | 4.1.1.65 | - | -
rxn10259_c0: isoheptadecanoyl-CDPdiacylglycerol:sn-glycerol-3-phosphate 3-phosphatidyltransferase | Glycerol-3-phosphate + CDP-1,2-diisoheptadecanoylglycerol ⇌ CMP + Diisoheptadecanoylphosphatidylglycerophosphate | cytosol | 2.7.8.5 | - | -
rxn10265_c0: isoheptadecanoyl-Phosphatidylglycerophosphate phosphohydrolase | H2O + Diisoheptadecanoylphosphatidylglycerophosphate → Phosphate + H+ + Diisoheptadecanoylphosphatidylglycerol | cytosol | 3.1.3.27 | - | -
rxn10238_c0: isoheptadecanoyl-phosphatidic acid phosphatase | H2O + 1,2-diisoheptadecanoyl-sn-glycerol 3-phosphate → Phosphate + H+ + 1,2-Diisoheptadecanoyl-sn-glycerol | cytosol | 3.1.3.4 | - | -
rxn10283_c0: isoheptadecanoyl-UDP-glucosyltransferase (monoglucosyl) | UDP-glucose + 1,2-Diisoheptadecanoyl-sn-glycerol ⇌ UDP + Monoglucosyl-1,2 diisoheptadecanoylglycerol | cytosol | - | - | -
rxn10274_c0: isoheptadecanoyl-UDP-glucosyltransferase (diglucosyl) | UDP-glucose + Monoglucosyl-1,2 diisoheptadecanoylglycerol ⇌ UDP + Diglucosyl-1,2 diisoheptadecanoylglycerol | cytosol | - | - | -
rxn10206_c0: anteisoheptadecanoyl-glycerol-3-phosphate O-acyltransferase | Glycerol-3-phosphate + fa12coa → CoA + 1-anteisoheptadecanoyl-sn-glycerol 3-phosphate | cytosol | 2.3.1.15 | - | -
rxn10215_c0: anteisoheptadecanoyl-1-acylglycerol-3-phosphate O-acyltransferase | fa12coa + 1-anteisoheptadecanoyl-sn-glycerol 3-phosphate → H+ + CoA + 1,2-dianteisoheptadecanoyl-sn-glycerol 3-phosphate | cytosol | 2.3.1.51 | - | -
rxn10221_c0: anteisoheptadecanoyl-phosphatidate cytidylyltransferase | CTP + 1,2-dianteisoheptadecanoyl-sn-glycerol 3-phosphate ⇌ PPi + H+ + CDP-1,2-dianteisoheptadecanoylglycerol | cytosol | 2.7.7.41 | - | -
rxn10227_c0: anteisoheptadecanoyl-CDPdiacylglycerol-serine O-phosphatidyltransferase | L-Serine + CDP-1,2-dianteisoheptadecanoylglycerol → 2 H+ + CMP + Dianteisoheptadecanoylphosphatidylserine | cytosol | 2.7.8.8 | - | -
rxn10233_c0: anteisoheptadecanoyl-phosphatidylserine decarboxylase | 2 H+ + Dianteisoheptadecanoylphosphatidylserine ⇌ CO2 + Dianteisoheptadecanoylphosphatidylethanolamine | cytosol | 4.1.1.65 | - | -
rxn10260_c0: anteisoheptadecanoyl-CDPdiacylglycerol:sn-glycerol-3-phosphate 3-phosphatidyltransferase | Glycerol-3-phosphate + CDP-1,2-dianteisoheptadecanoylglycerol ⇌ CMP + Dianteisoheptadecanoylphosphatidylglycerophosphate | cytosol | 2.7.8.5 | - | -
rxn10266_c0: anteisoheptadecanoyl-Phosphatidylglycerophosphate phosphohydrolase | H2O + Dianteisoheptadecanoylphosphatidylglycerophosphate → Phosphate + H+ + Dianteisoheptadecanoylphosphatidylglycerol | cytosol | 3.1.3.27 | - | -
rxn10239_c0: anteisoheptadecanoyl-phosphatidic acid phosphatase | H2O + 1,2-dianteisoheptadecanoyl-sn-glycerol 3-phosphate → Phosphate + H+ + 1,2-Dianteisoheptadecanoyl-sn-glycerol | cytosol | 3.1.3.4 | - | -
rxn10284_c0: anteisoheptadecanoyl-UDP-glucosyltransferase (monoglucosyl) | UDP-glucose + 1,2-Dianteisoheptadecanoyl-sn-glycerol ⇌ UDP + Monoglucosyl-1,2 dianteisoheptadecanoylglycerol | cytosol | - | - | -
rxn10275_c0: anteisoheptadecanoyl-UDP-glucosyltransferase (diglucosyl) | UDP-glucose + Monoglucosyl-1,2 dianteisoheptadecanoylglycerol ⇌ UDP + Diglucosyl-1,2 dianteisoheptadecanoylglycerol | cytosol | - | - | -
rxn05162_c0: D-galactose transport via ABC system | H2O [cytosol] + ATP [cytosol] + Galactose [extracellular space] → Phosphate [cytosol] + H+ [cytosol] + ADP [cytosol] + Galactose [cytosol] | several | - | CP001107_1_2027 or CP001107_1_2188 or CP001107_1_415 or CP001107_1_416 or CP001107_1_420 | -
rxn05566_c0: D-galactose transport in via proton symport | Galactose [extracellular space] + H+ [extracellular space] ⇌ H+ [cytosol] + Galactose [cytosol] | several | - | CP001107_1_2295 | -
rxn05163_c0: putrescine transport via ABC system | H2O [cytosol] + ATP [cytosol] + Putrescine [extracellular space] → Phosphate [cytosol] + H+ [cytosol] + ADP [cytosol] + Putrescine [cytosol] | several | 3.6.3.31 | CP001107_1_1923 or CP001107_1_2027 or CP001107_1_2188 | -
rxn15947_c0: carboxyspermidine:NADP+ oxidoreductase | H+ + NADPH + Putrescine + L-Aspartate4-semialdehyde ⇌ H2O + NADP + (2S)-2-amino-5-[(3-aminopropyl)amino]pentanoate | cytosol | 1.5.1.-, 1.5.1.43 | - | -
rxn15949_c0: carboxyspermidine carboxy-lyase (spermidine-forming) | H+ + (2S)-2-amino-5-[(3-aminopropyl)amino]pentanoate → CO2 + Spermidine | cytosol | 4.1.1.-, 4.1.1.96 | - | -
rxn05164_c0: ATP phosphohydrolase (polar-amino-acid-importing) | H2O [cytosol] + ATP [cytosol] + L-Histidine [extracellular space] → Phosphate [cytosol] + H+ [cytosol] + ADP [cytosol] + L-Histidine [cytosol] | several | 3.6.3.21 | - | -
rxn05167_c0: D-xylose transport via ABC system | H2O [cytosol] + ATP [cytosol] + Xylose [extracellular space] → Phosphate [cytosol] + H+ [cytosol] + ADP [cytosol] + Xylose [cytosol] | several | - | CP001107_1_2027 or CP001107_1_415 | -
rxn05671_c0: D-xylose transport in via proton symport | Xylose [extracellular space] + H+ [extracellular space] ⇌ H+ [cytosol] + Xylose [cytosol] | several | - | CP001107_1_1229 | -
rxn05168_c0: nonpolar-amino-acid-transporting ATPase | H2O [cytosol] + ATP [cytosol] + L-Valine [extracellular space] → Phosphate [cytosol] + H+ [cytosol] + ADP [cytosol] + L-Valine [cytosol] | several | 3.6.3.22 | CP001107_1_1299 or CP001107_1_163 or CP001107_1_1770 | -
rxn05169_c0: ATP phosphohydrolase (polar-amino-acid-importing) | H2O [cytosol] + ATP [cytosol] + L-Threonine [extracellular space] → Phosphate [cytosol] + H+ [cytosol] + ADP [cytosol] + L-Threonine [cytosol] | several | 3.6.3.21 | CP001107_1_1299 or CP001107_1_163 or CP001107_1_1770 | -
rxn05300_c0: THRt2 | L-Threonine [extracellular space] + H+ [extracellular space] ⇌ H+ [cytosol] + L-Threonine [cytosol] | several | - | - | -
rxn05173_c0: L-arabinose transport via ABC system | H2O [cytosol] + ATP [cytosol] + L-Arabinose [extracellular space] → Phosphate [cytosol] + H+ [cytosol] + ADP [cytosol] + L-Arabinose [cytosol] | several | - | CP001107_1_1923 or CP001107_1_2027 or CP001107_1_415 | -
rxn05175_c0: spermidine transport via ABC system | H2O [cytosol] + ATP [cytosol] + Spermidine [extracellular space] → Phosphate [cytosol] + H+ [cytosol] + ADP [cytosol] + Spermidine [cytosol] | several | 3.6.3.31 | CP001107_1_1923 or CP001107_1_2027 or CP001107_1_2188 | -
rxn05176_c0: thiosulfate transport via ABC system | H2O [cytosol] + ATP [cytosol] + H2S2O3 [extracellular space] → Phosphate [cytosol] + H+ [cytosol] + ADP [cytosol] + H2S2O3 [cytosol] | several | 3.6.3.25, 7.3.2.d | CP001107_1_2189 or CP001107_1_2190 or CP001107_1_2191 | -
rxn05195_c0: ATP phosphohydrolase (ferric-ion-transporting) | H2O [cytosol] + ATP [cytosol] + fe3 [extracellular space] → Phosphate [cytosol] + H+ [cytosol] + ADP [cytosol] + fe3 [cytosol] | several | 3.6.3.30, 7.2.2.e | CP001107_1_1426 or CP001107_1_2631 or CP001107_1_528 | -
rxn05197_c0: Uracil permease | H+ [extracellular space] + Uracil [extracellular space] ⇌ H+ [cytosol] + Uracil [cytosol] | several | 2.A.40.-.- | CP001107_1_1348 | -
rxn12368_c0: transport of uracil [extraorganism-cytosol](secondary symport) | H+ [extracellular space] + Uracil [periplasm] ⇌ H+ [cytosol] + Uracil [cytosol] | several | - | CP001107_1_1348 | -
rxn05198_c0: Transport of cytidine, extracellular | H+ [extracellular space] + Cytidine [extracellular space] ⇌ H+ [cytosol] + Cytidine [cytosol] | several | - | CP001107_1_415 | -
rxn10857_c0: cytidine transport in via sodium symport | Cytidine [extracellular space] + Na+ [extracellular space] ⇌ Cytidine [cytosol] + Na+ [cytosol] | several | - | CP001107_1_415 | -
rxn01368_c0: Cytidine aminohydrolase | H2O + H+ + Cytidine → NH3 + Uridine | cytosol | 3.5.4.5 | - | -
rxn05207_c0: Na+/malate symporter | L-Malate [extracellular space] + 2 Na+ [extracellular space] ⇌ L-Malate [cytosol] + 2 Na+ [cytosol] | several | - | CP001107_1_2513 | -
rxn05605_c0: Maltose permease MAL31 | 2 H+ [extracellular space] + L-Malate [extracellular space] ⇌ 2 H+ [cytosol] + L-Malate [cytosol] | several | 2.A.56.-.- | CP001107_1_2513 | -
rxn12446_c0: transport of malate [extraorganism-cytosol](secondary symport) TDT family | H+ [extracellular space] + L-Malate [periplasm] ⇌ H+ [cytosol] + L-Malate [cytosol] | several | - | CP001107_1_2513 | -
rxn05210_c0: phosphate Na+ symporter | Phosphate [extracellular space] + 2 Na+ [extracellular space] ⇌ Phosphate [cytosol] + 2 Na+ [cytosol] | several | - | - | -
rxn05215_c0: Alanine-Sodium symporter | Na+ [extracellular space] + L-Alanine [extracellular space] ⇌ L-Alanine [cytosol] + Na+ [cytosol] | several | - | CP001107_1_1234 or CP001107_1_2814 or CP001107_1_2833 | -
rxn05496_c0: L-alanine transport in via proton symport | H+ [extracellular space] + L-Alanine [extracellular space] ⇌ H+ [cytosol] + L-Alanine [cytosol] | several | - | CP001107_1_1234 or CP001107_1_2814 or CP001107_1_2833 | -
rxn05221_c0: Na+/Proline-L symporter | Na+ [extracellular space] + L-Proline [extracellular space] ⇌ L-Proline [cytosol] + Na+ [cytosol] | several | - | CP001107_1_2121 | -
rxn05638_c0: L-proline transport in via proton symport | H+ [extracellular space] + L-Proline [extracellular space] ⇌ H+ [cytosol] + L-Proline [cytosol] | several | - | CP001107_1_2121 | -
rxn12451_c0: transport of l-proline [extraorganism-cytosol](secondary symport) | H+ [extracellular space] + L-Proline [periplasm] ⇌ H+ [cytosol] + L-Proline [cytosol] | several | - | CP001107_1_2121 | -
rxn05223_c0: Biotin ABC transporter | H2O [cytosol] + ATP [cytosol] + BIOT [extracellular space] → Phosphate [cytosol] + H+ [cytosol] + ADP [cytosol] + BIOT [cytosol] | several | - | - | -
rxn05226_c0: D-glucose transport via PEP:Pyr PTS | Phosphoenolpyruvate [cytosol] + D-Glucose [extracellular space] → Pyruvate [cytosol] + D-glucose-6-phosphate [cytosol] | several | - | CP001107_1_1241 or CP001107_1_2593 | -
rxn05469_c0: pyruvate reversible transport via proton symport | H+ [extracellular space] + Pyruvate [extracellular space] ⇌ H+ [cytosol] + Pyruvate [cytosol] | several | - | CP001107_1_172 | -
rxn05312_c0: Inorganic phosphate transporter | Phosphate [extracellular space] + 2 H+ [extracellular space] ⇌ Phosphate [cytosol] + 2 H+ [cytosol] | several | 2.A.20.-.- | - | -
rxn05316_c0: INSt2r | H+ [extracellular space] + Inosine [extracellular space] ⇌ H+ [cytosol] + Inosine [cytosol] | several | - | CP001107_1_415 | -
rxn12445_c0: transport of inosine [extraorganism-cytosol](secondary symport) | H+ [extracellular space] + Inosine [periplasm] ⇌ H+ [cytosol] + Inosine [cytosol] | several | - | CP001107_1_415 | -
rxn05318_c0: ADNt2r | H+ [extracellular space] + Adenosine [extracellular space] ⇌ H+ [cytosol] + Adenosine [cytosol] | several | - | CP001107_1_415 | -
rxn12381_c0: transport of adenosine [extraorganism-cytosol](secondary symport) | H+ [extracellular space] + Adenosine [periplasm] ⇌ H+ [cytosol] + Adenosine [cytosol] | several | - | CP001107_1_415 | -
rxn00141_c0: S-Adenosyl-L-homocysteine hydrolase | H2O + S-Adenosyl-homocysteine ⇌ Homocysteine + Adenosine | cytosol | 3.3.1.1 | - | -
rxn05466_c0: Ammonia transport via diffusion | NH3 [extracellular space] ⇌ NH3 [cytosol] | several | - | - | -
rxn05485_c0: N-Acetyl-D-glucosamine transport via PEP:Pyr PTS | Phosphoenolpyruvate [cytosol] + N-Acetyl-D-glucosamine [extracellular space] → Pyruvate [cytosol] + N-Acetyl-D-glucosamine 6-phosphate [cytosol] | several | - | CP001107_1_1241 or CP001107_1_2593 | -
rxn05518_c0: cellobiose transport via PEP:Pyr PTS | Phosphoenolpyruvate [cytosol] + CELB [extracellular space] → Pyruvate [cytosol] + cellobiose 6-phoshate [cytosol] | several | - | - | -
rxn05555_c0: iron (II) transport via ABC system | H2O [cytosol] + ATP [cytosol] + Fe2+ [extracellular space] → Phosphate [cytosol] + H+ [cytosol] + ADP [cytosol] + Fe2+ [cytosol] | several | - | CP001107_1_1426 or CP001107_1_2631 or CP001107_1_528 | -
rxn00224_c0: protoheme ferro-lyase (protoporphyrin-forming) | Fe2+ + Protoporphyrin ⇌ 2 H+ + Heme | cytosol | 4.99.1.1 | - | -
rxn09115_c0: heme-transporting ATPase | H2O [cytosol] + ATP [cytosol] + Heme [cytosol] → Phosphate [cytosol] + H+ [cytosol] + ADP [cytosol] + Heme [extracellular space] | several | 3.6.3.41 | CP001107_1_2125 | -
rxn05148_c0: Heme transport via ABC system | H2O [cytosol] + ATP [cytosol] + Heme [extracellular space] → Phosphate [cytosol] + H+ [cytosol] + ADP [cytosol] + Heme [cytosol] | several | - | CP001107_1_2125 | -
rxn02056_c0: S-Adenosyl-L-methionine:uroporphyrin-III C-methyltransferase | Fe2+ + Sirohydrochlorin → 2 H+ + Siroheme | cytosol | 4.99.1.4 | - | -
rxn05560_c0: D-fructose transport via PEP:Pyr PTS | Phosphoenolpyruvate [cytosol] + D-Fructose [extracellular space] → Pyruvate [cytosol] + D-fructose-1-phosphate [cytosol] | several | - | CP001107_1_12 or CP001107_1_305 | -
rxn05569_c0: D-glucosamine transport via PEP:Pyr PTS | Phosphoenolpyruvate [cytosol] + GLUM [extracellular space] → Pyruvate [cytosol] + D-Glucosamine phosphate [cytosol] | several | - | CP001107_1_1241 or CP001107_1_2593 | -
rxn05582_c0: glycine transport in/out via proton symport | Glycine [extracellular space] + H+ [extracellular space] ⇌ H+ [cytosol] + Glycine [cytosol] | several | 2.A.3.1.- | CP001107_1_1234 or CP001107_1_2814 or CP001107_1_2833 | -
rxn08661_c0: glycine transport in via sodium symport (periplasm) | Glycine [extracellular space] + Na+ [extracellular space] ⇌ Glycine [cytosol] + Na+ [cytosol] | several | - | CP001107_1_1234 or CP001107_1_2814 or CP001107_1_2833 | -
rxn00599_c0: Succinyl-CoA:glycine C-succinyl-transferase(decarboxylating) | H+ + Glycine + Succinyl-CoA → CO2 + CoA + 5-Aminolevulinate | cytosol | 2.3.1.37 | - | -
rxn00029_c0: 5-aminolevulinate hydro-lyase (adding 5-aminolevulinate and cyclizing; porphobilinogen-forming) | 2 5-Aminolevulinate → 2 H2O + H+ + Porphobilinogen | cytosol | 4.2.1.24 | - | -
rxn00269_c0: glycine:oxygen oxidoreductase (deaminating) | H2O + O2 + Glycine → Glyoxalate + NH3 + H2O2 | cytosol | 1.4.3.3, 1.4.3.19 | - | -
rxn00324_c0: Glycolate:NADP+ oxidoreductase | NADP + Glycolate ⇌ H+ + Glyoxalate + NADPH | cytosol | 1.1.1.26 | - | -
rxn00424_c0: L-Serine:glyoxylate aminotransferase | Glyoxalate + L-Serine ⇌ Glycine + Hydroxypyruvate | cytosol | 2.6.1.45 | - | -
rxn00270_c0: S-Adenosyl-L-methionine:glycine N-methyltransferase | S-Adenosyl-L-methionine + Glycine ⇌ H+ + S-Adenosyl-homocysteine + Sarcosine | cytosol | 2.1.1.20 | - | -
rxn01011_c0: D-Glycerate:NAD+ 2-oxidoreductase | NAD + Glycerate ⇌ H+ + NADH + Hydroxypyruvate | cytosol | 1.1.1.26 | - | -
rxn05593_c0: Myo-inositol transporter 1 | H+ [extracellular space] + L-Inositol [extracellular space] ⇌ H+ [cytosol] + L-Inositol [cytosol] | several | - | CP001107_1_415 | -
rxn08752_c0: Na+/myo-inositol symporter (periplasm) | Na+ [extracellular space] + L-Inositol [extracellular space] ⇌ L-Inositol [cytosol] + Na+ [cytosol] | several | - | CP001107_1_415 | -
rxn05595_c0: potassium irreversible transport via proton symporter | H+ [cytosol] + K+ [extracellular space] ⇌ H+ [extracellular space] + K+ [cytosol] | several | 2.A.37.-.- | CP001107_1_1954 or CP001107_1_2479 or CP001107_1_2480 | -
rxn05607_c0: maltose transport via PEP:Pyr PTS | Phosphoenolpyruvate [cytosol] + Maltose [extracellular space] → Pyruvate [cytosol] + maltose-6-phosphate [cytosol] | several | - | CP001107_1_1241 | -
rxn05622_c0: Na(+)-transporting ATPase | H2O [cytosol] + ATP [cytosol] + Na+ [cytosol] → Phosphate [cytosol] + H+ [cytosol] + ADP [cytosol] + Na+ [extracellular space] | several | 3.6.3.7, 7.2.2.1, 7.2.2.3 | CP001107_1_109 or CP001107_1_111 or CP001107_1_1414 or CP001107_1_1417 or CP001107_1_1418 or CP001107_1_2569 or CP001107_1_2571 | -
rxn05646_c0: L-rhamnose transport via proton symport | H+ [extracellular space] + L-Rhamnose [extracellular space] ⇌ H+ [cytosol] + L-Rhamnose [cytosol] | several | - | CP001107_1_839 or CP001107_1_840 | -
rxn05680_c0: Xanthosine transport via proton symport | H+ [extracellular space] + Xanthosine [extracellular space] ⇌ H+ [cytosol] + Xanthosine [cytosol] | several | - | CP001107_1_415 | -
rxn05691_c0: L-fucose transport via proton symport | H+ [extracellular space] + L-Fucose [extracellular space] ⇌ H+ [cytosol] + L-Fucose [cytosol] | several | - | CP001107_1_415 | -
rxn08097_c0: L-alanine transport via ABC system (periplasm) | H2O [cytosol] + ATP [cytosol] + L-Alanine [extracellular space] → Phosphate [cytosol] + H+ [cytosol] + ADP [cytosol] + L-Alanine [cytosol] | several | 3.6.3.22 | CP001107_1_1299 or CP001107_1_163 or CP001107_1_1770 | -
rxn08233_c0: Chloride/proton antiport | H+ [cytosol] + 2 Cl- [extracellular space] ⇌ H+ [extracellular space] + 2 Cl- [cytosol] | several | - | - | -
rxn08535_c0: Fructose transport via PEP:Pyr PTS (f6p generating) (periplasm) | Phosphoenolpyruvate [cytosol] + D-Fructose [extracellular space] → Pyruvate [cytosol] + D-fructose-6-phosphate [cytosol] | several | - | CP001107_1_12 or CP001107_1_305 | -
rxn00785_c0: D-Fructose 6-phosphate:D-glyceraldehyde-3-phosphate glycolaldehyde transferase | D-fructose-6-phosphate + Glyceraldehyde3-phosphate ⇌ D-Xylulose5-phosphate + D-Erythrose4-phosphate | cytosol | 2.2.1.1 | - | -
rxn01200_c0: Sedoheptulose-7-phosphate:D-glyceraldehyde-3-phosphate glycolaldehyde transferase | Glyceraldehyde3-phosphate + Sedoheptulose7-phosphate ⇌ ribose-5-phosphate + D-Xylulose5-phosphate | cytosol | 2.2.1.1 | - | -
rxn00770_c0: ATP:D-ribose-5-phosphate diphosphotransferase | ATP + ribose-5-phosphate → H+ + AMP + PRPP | cytosol | 2.7.6.1 | - | -
rxn00777_c0: D-ribose-5-phosphate aldose-ketose-isomerase | ribose-5-phosphate ⇌ D-Ribulose5-phosphate | cytosol | 5.3.1.6 | - | -
rxn01332_c0: Phosphoenolpyruvate:D-erythrose-4-phosphate C-(1-carboxyvinyl)transferase (phosphate hydrolysing, 2-carboxy-2-oxoethyl-forming) | H2O + Phosphoenolpyruvate + D-Erythrose4-phosphate → Phosphate + DAHP | cytosol | 2.5.1.54 | - | -